Streptomycin biosynthesis in Corynebacterium diphtheriae (strain INCA 402)
Subsystem of Path2Models BMID000000141834, a genome-scale metabolic model of Corynebacterium diphtheriae (strain INCA 402). It holds 8 reactions and 14 genes.
The model assigns no subsystems; reactions are grouped by the KEGG pathway of their KEGG reaction, so a group may be only a fragment of its pathway. Arrows are two-way because the pipeline did not curate directions.

1. ATP:D-glucose 6-phosphotransferase, EC 2.7.1.1, 2.7.1.2
   H(+) + beta-D-glucose 6-phosphate(2-) + ADP <=> ATP + D-glucopyranose  (intracellular)
   Genes: CDB402_0429 or CDB402_1523

2. 1D-myo-inositol-3-phosphate lyase (isomerizing), EC 5.5.1.4
   beta-D-glucose 6-phosphate(2-) <=> 1D-myo-inositol 3-phosphate(2-)  (intracellular)
   Genes: CDB402_0078

3. 1D-myo-Inositol 3-phosphate phosphohydrolase, EC 3.1.3.25
   H2O + 1D-myo-inositol 3-phosphate(2-) <=> myo-inositol + phosphate  (intracellular)
   Genes: CDB402_1314 or CDB402_1464 or MetaCyc_GI1X_732_MONOMER or MetaCyc_GI1X_1495_MONOMER

4. dTDP-6-deoxy-L-talose:NADP+ 4-oxidoreductase, EC 1.1.1.133, 1.1.1.134
   H(+) + dTDP-4-dehydro-6-deoxy-L-mannose(2-) + NADPH <=> NADP(+) + dTDP-6-deoxy-beta-L-mannose  (intracellular)
   Genes: CDB402_0279 or MetaCyc_GI1X_292_MONOMER

5. dTDP-4-dehydro-6-deoxy-D-glucose 3,5-epimerase, EC 5.1.3.13
   dTDP-4-dehydro-6-deoxy-L-mannose(2-) <=> dTDP-4-dehydro-6-deoxy-alpha-D-glucose  (intracellular)
   Genes: CDB402_0279 or MetaCyc_GI1X_292_MONOMER

6. dTDPglucose 4,6-hydro-lyase, EC 4.2.1.46
   H2O + dTDP-4-dehydro-6-deoxy-alpha-D-glucose <=> dTDP-alpha-D-glucose  (intracellular)
   Genes: CDB402_0280 or MetaCyc_GI1X_293_MONOMER

7. dTTP:alpha-D-glucose-1-phosphate thymidylyltransferase, EC 2.7.7.24, 2.7.7.33
   H(+) + diphosphate(3-) + dTDP-alpha-D-glucose <=> H(+) + dTTP(3-) + alpha-D-glucose 1-phosphate(2-)  (intracellular)
   Genes: CDB402_0278 or MetaCyc_GI1X_291_MONOMER

8. alpha-D-Glucose 1-phosphate 1,6-phosphomutase, EC 5.4.2.2, 5.4.2.5
   beta-D-glucose 6-phosphate(2-) <=> alpha-D-glucose 1-phosphate(2-)  (intracellular)
   Genes: CDB402_1748

Genes: CDB402_0429, CDB402_1523, CDB402_1314, CDB402_1464, MetaCyc_GI1X_732_MONOMER, MetaCyc_GI1X_1495_MONOMER, CDB402_0078, CDB402_0279, MetaCyc_GI1X_292_MONOMER, CDB402_0280, MetaCyc_GI1X_293_MONOMER, CDB402_0278, MetaCyc_GI1X_291_MONOMER, CDB402_1748